B_coprocola (behzadk/ParaGEM): Amino Acid Metabolism
Organism: an organism or community that the file does not name
5 reactions and 3 genes.
The model file names no subsystems; reactions are grouped by the subsystem or pathway that their identifiers have in BiGG, VMH, KEGG or MetaCyc, so a group may be only a fragment of its pathway.

- L-Aspartate 4-semialdehyde + H+ + NADPH + Putrescine → H2O + NADP+ + Carboxyspermidine in the cytosol. Carboxyspermidine dehydrogenase (EC 1.5.1.43), encoded by EDU99523_1.
- H+ + Carboxyspermidine → CO2 + Spermidine in the cytosol. Carboxynorspermidine decarboxylase (EC 4.1.1.96), encoded by EDU99067_1.
- LL-2,6-Diaminoheptanedioate + 2-Oxoglutarate → L-Glutamate + H+ + H2O + 2,3,4,5-Tetrahydrodipicolinate in the cytosol. LL-diaminopimelate aminotransferase (EC 2.6.1.83), encoded by EDV00702_1.
- ATP + CoA + 4-Hydroxyphenylacetate → AMP + Diphosphate + 4 Hydroxyphenylacetyl CoA C29H42N7O18P3S in the cytosol. Phenylacetate-CoA ligase (hydroxyphenylacetate) (EC 6.2.1.-), no gene assigned.
- L-Homoserine + O-Phospho-L-serine → O-Phospho-L-homoserine + L-Serine in the cytosol. Phosphoserine:homoserine phosphotransferase, no gene assigned.

Genes: EDU99067_1, EDU99523_1, EDV00702_1